Vitamin B2 metabolism in Bacteroides dorei DSM 17855
Subsystem of AGORA 1.03 Bacteroides dorei DSM 17855, a genome-scale metabolic model of Bacteroides dorei DSM 17855. It holds 13 reactions and 13 genes.

1. 3,4-Dihydroxy-2-butanone-4-phosphate synthase (DB4PS), EC 4.1.99.12
   D-ribulose 5-phosphate(2-) -> 3,4-dihydroxy-2-butanone 4-phosphate + Formate + proton  (cytosol)
   Genes: 483217.6.peg.418 or 483217.6.peg.69

2. riboflavin synthase (RBFSa), EC 2.5.1.78, 2.5.1.9
   4-(1-D-Ribitylamino)-5-aminouracil + 3,4-dihydroxy-2-butanone 4-phosphate -> 6,7-Dimethyl-8-(1-D-ribityl)lumazine + 2 Water + hydrogenphosphate  (cytosol)
   Genes: 483217.6.peg.3891

3. riboflavin synthase (RBFSb), EC 2.5.1.9
   2 6,7-Dimethyl-8-(1-D-ribityl)lumazine -> 4-(1-D-Ribitylamino)-5-aminouracil + Riboflavin  (cytosol)
   Genes: 483217.6.peg.4044

4. Riboflavin Kinase (RBFK), EC 2.7.1.26
   ATP + Riboflavin -> ADP + FMN + proton  (cytosol)
   Genes: 483217.6.peg.1552

5. FMN Adenylyltransferase (FMNAT), EC 2.7.7.2
   ATP + FMN + proton -> Flavin adenine dinucleotide oxidized + Diphosphate  (cytosol)
   Genes: 483217.6.peg.1552

6. FMN reductase (FMNRx2), EC 1.5.1.-, 1.5.1.38, 1.5.1.39
   FMN + proton + Nicotinamide adenine dinucleotide phosphate - reduced -> Reduced FMN + Nicotinamide adenine dinucleotide phosphate  (cytosol)
   Genes: 483217.6.peg.557

7. Ferroxidase (FERO), EC 1.16.3.1
   4 Fe2+ + 4 proton + O2 -> 4 Fe3+ + 2 Water  (cytosol)
   Genes: 483217.6.peg.1975

8. GTP cyclohydrolase II (GTPCII)
   GTP + 3 Water -> 2,5-Diamino-6-hydroxy-4-(5-phosphoribosylamino)-pyrimidine + Formate + 2 proton + Diphosphate  (cytosol)
   Genes: 483217.6.peg.418 or 483217.6.peg.69

9. diaminohydroxyphosphoribosylaminopyrimidine deaminase (DHPPDA)
   2,5-Diamino-6-hydroxy-4-(5-phosphoribosylamino)-pyrimidine + Water + proton -> 5-Amino-6-(5-phosphoribosylamino)uracil + Ammonium  (cytosol)
   Genes: 483217.6.peg.4307

10. 5-amino-6-(5-phosphoribosylamino)uracil reductase (APRAUR), EC 1.1.1.193
   5-Amino-6-(5-phosphoribosylamino)uracil + proton + Nicotinamide adenine dinucleotide phosphate - reduced -> 5-Amino-6-(5-phosphoribitylamino)uracil + Nicotinamide adenine dinucleotide phosphate  (cytosol)
   Genes: 483217.6.peg.4307

11. pyrimidine phosphatase (PMDPHT), EC 3.1.3.-, 3.1.3.104
   5-Amino-6-(5-phosphoribitylamino)uracil + Water -> 4-(1-D-Ribitylamino)-5-aminouracil + hydrogenphosphate  (cytosol)

12. GTP diphosphokinase (GTPDPK), EC 2.7.6.5
   ATP + GTP -> AMP + Guanosine 3-diphosphate 5-triphosphate + proton  (cytosol)
   Genes: 483217.6.peg.2751 or 483217.6.peg.4094

13. 5-Nucleotidase (dTMP) (NTD5_a), EC 3.1.3.35, 3.1.3.5, 3.1.3.89
   Water + NMN -> hydrogenphosphate + N-Ribosylnicotinamide  (cytosol)
   Genes: 483217.6.peg.4049 or (483217.6.peg.413 and 483217.6.peg.414)

Genes: 483217.6.peg.4307, 483217.6.peg.418, 483217.6.peg.69, 483217.6.peg.1975, 483217.6.peg.1552, 483217.6.peg.557, 483217.6.peg.2751, 483217.6.peg.4094, 483217.6.peg.4049, 483217.6.peg.413, 483217.6.peg.414, 483217.6.peg.3891, 483217.6.peg.4044